UDP-glucuronosyltransferase 1-1 (gene UGT1A1, UniProt P22309, HMDBP00483, locus 2q37); also called Bilirubin-specific UDPGT isozyme 1, UDP-glucuronosyltransferase 1-A, UDP-glucuronosyltransferase 1A1, UDPGT 1-1, UGT-1A, UGT1*1, UGT1-01, UGT1.1, UGT1A, hUG-BR1 (part 15 of 26)

Organism: Homo sapiens

Reactions
6-[(E)-2-(2,4-dihydroxyphenyl)ethenyl]-3-(3-methylbut-2-en-1-yl)benzene-1,2,4-triol = 6-{6-[(E)-2-(2,4-dihydroxyphenyl)ethenyl]-2,4-dihydroxy-3-(3-methylbut-2-en-1-yl)phenoxy}-3,4,5-trihydroxyoxane-2-carboxylic acid (predicted data)
6-[(E)-2-(2,4-dihydroxyphenyl)ethenyl]-3-(3-methylbut-2-en-1-yl)benzene-1,2,4-triol = 6-{3-[(E)-2-(2,4-dihydroxyphenyl)ethenyl]-2,5-dihydroxy-6-(3-methylbut-2-en-1-yl)phenoxy}-3,4,5-trihydroxyoxane-2-carboxylic acid (predicted data)
6-[(E)-2-(2,4-dihydroxyphenyl)ethenyl]-3-(3-methylbut-2-en-1-yl)benzene-1,2,4-triol = 3,4,5-trihydroxy-6-{3-hydroxy-4-[(E)-2-[2,3,5-trihydroxy-4-(3-methylbut-2-en-1-yl)phenyl]ethenyl]phenoxy}oxane-2-carboxylic acid (predicted data)
6-[(E)-2-(2,4-dihydroxyphenyl)ethenyl]-3-(3-methylbut-2-en-1-yl)benzene-1,2,4-triol = 3,4,5-trihydroxy-6-{5-hydroxy-2-[(E)-2-[2,3,5-trihydroxy-4-(3-methylbut-2-en-1-yl)phenyl]ethenyl]phenoxy}oxane-2-carboxylic acid (predicted data)
6-[(E)-2-(2,4-dihydroxyphenyl)ethenyl]-3-(3-methylbut-2-en-1-yl)benzene-1,2,4-triol = 6-{5-[(E)-2-(2,4-dihydroxyphenyl)ethenyl]-3,4-dihydroxy-2-(3-methylbut-2-en-1-yl)phenoxy}-3,4,5-trihydroxyoxane-2-carboxylic acid (predicted data)
2-[(E)-2-[3,5-dihydroxy-4-(3-methylbut-2-en-1-yl)phenyl]ethenyl]benzene-1,3,5-triol = 6-{2-[(E)-2-[3,5-dihydroxy-4-(3-methylbut-2-en-1-yl)phenyl]ethenyl]-3,5-dihydroxyphenoxy}-3,4,5-trihydroxyoxane-2-carboxylic acid (predicted data)
2-[(E)-2-[3,5-dihydroxy-4-(3-methylbut-2-en-1-yl)phenyl]ethenyl]benzene-1,3,5-triol = 3,4,5-trihydroxy-6-[3-hydroxy-2-(3-methylbut-2-en-1-yl)-5-[(E)-2-(2,4,6-trihydroxyphenyl)ethenyl]phenoxy]oxane-2-carboxylic acid (predicted data)
2-[(E)-2-[3,5-dihydroxy-4-(3-methylbut-2-en-1-yl)phenyl]ethenyl]benzene-1,3,5-triol = 6-{4-[(E)-2-[3,5-dihydroxy-4-(3-methylbut-2-en-1-yl)phenyl]ethenyl]-3,5-dihydroxyphenoxy}-3,4,5-trihydroxyoxane-2-carboxylic acid (predicted data)
5-[(E)-2-[3,5-dihydroxy-4-(3-methylbut-2-en-1-yl)phenyl]ethenyl]benzene-1,2,4-triol = 6-{5-[(E)-2-[3,5-dihydroxy-4-(3-methylbut-2-en-1-yl)phenyl]ethenyl]-2,4-dihydroxyphenoxy}-3,4,5-trihydroxyoxane-2-carboxylic acid (predicted data)
5-[(E)-2-[3,5-dihydroxy-4-(3-methylbut-2-en-1-yl)phenyl]ethenyl]benzene-1,2,4-triol = 3,4,5-trihydroxy-6-[3-hydroxy-2-(3-methylbut-2-en-1-yl)-5-[(E)-2-(2,4,5-trihydroxyphenyl)ethenyl]phenoxy]oxane-2-carboxylic acid (predicted data)
5-[(E)-2-[3,5-dihydroxy-4-(3-methylbut-2-en-1-yl)phenyl]ethenyl]benzene-1,2,4-triol = 6-{4-[(E)-2-[3,5-dihydroxy-4-(3-methylbut-2-en-1-yl)phenyl]ethenyl]-2,5-dihydroxyphenoxy}-3,4,5-trihydroxyoxane-2-carboxylic acid (predicted data)
5-[(E)-2-[3,5-dihydroxy-4-(3-methylbut-2-en-1-yl)phenyl]ethenyl]benzene-1,2,4-triol = 6-{2-[(E)-2-[3,5-dihydroxy-4-(3-methylbut-2-en-1-yl)phenyl]ethenyl]-4,5-dihydroxyphenoxy}-3,4,5-trihydroxyoxane-2-carboxylic acid (predicted data)
4-[(E)-2-[3,5-dihydroxy-4-(3-methylbut-2-en-1-yl)phenyl]ethenyl]benzene-1,2,3-triol = 6-{3-[(E)-2-[3,5-dihydroxy-4-(3-methylbut-2-en-1-yl)phenyl]ethenyl]-2,6-dihydroxyphenoxy}-3,4,5-trihydroxyoxane-2-carboxylic acid (predicted data)
4-[(E)-2-[3,5-dihydroxy-4-(3-methylbut-2-en-1-yl)phenyl]ethenyl]benzene-1,2,3-triol = 3,4,5-trihydroxy-6-[3-hydroxy-2-(3-methylbut-2-en-1-yl)-5-[(E)-2-(2,3,4-trihydroxyphenyl)ethenyl]phenoxy]oxane-2-carboxylic acid (predicted data)
4-[(E)-2-[3,5-dihydroxy-4-(3-methylbut-2-en-1-yl)phenyl]ethenyl]benzene-1,2,3-triol = 6-{4-[(E)-2-[3,5-dihydroxy-4-(3-methylbut-2-en-1-yl)phenyl]ethenyl]-2,3-dihydroxyphenoxy}-3,4,5-trihydroxyoxane-2-carboxylic acid (predicted data)
4-[(E)-2-[3,5-dihydroxy-4-(3-methylbut-2-en-1-yl)phenyl]ethenyl]benzene-1,2,3-triol = 6-{6-[(E)-2-[3,5-dihydroxy-4-(3-methylbut-2-en-1-yl)phenyl]ethenyl]-2,3-dihydroxyphenoxy}-3,4,5-trihydroxyoxane-2-carboxylic acid (predicted data)
5-[3-(2,4-dihydroxyphenyl)oxiran-2-yl]-2-(3-methylbut-2-en-1-yl)benzene-1,3-diol = 6-{5-[3-(2,4-dihydroxyphenyl)oxiran-2-yl]-3-hydroxy-2-(3-methylbut-2-en-1-yl)phenoxy}-3,4,5-trihydroxyoxane-2-carboxylic acid (predicted data)
5-[3-(2,4-dihydroxyphenyl)oxiran-2-yl]-2-(3-methylbut-2-en-1-yl)benzene-1,3-diol = 6-(4-{3-[3,5-dihydroxy-4-(3-methylbut-2-en-1-yl)phenyl]oxiran-2-yl}-3-hydroxyphenoxy)-3,4,5-trihydroxyoxane-2-carboxylic acid (predicted data)
5-[3-(2,4-dihydroxyphenyl)oxiran-2-yl]-2-(3-methylbut-2-en-1-yl)benzene-1,3-diol = 6-(2-{3-[3,5-dihydroxy-4-(3-methylbut-2-en-1-yl)phenyl]oxiran-2-yl}-5-hydroxyphenoxy)-3,4,5-trihydroxyoxane-2-carboxylic acid (predicted data)
5-[(E)-2-(2,4-dihydroxyphenyl)ethenyl]-2-[(3,3-dimethyloxiran-2-yl)methyl]benzene-1,3-diol = 6-{5-[(E)-2-(2,4-dihydroxyphenyl)ethenyl]-2-[(3,3-dimethyloxiran-2-yl)methyl]-3-hydroxyphenoxy}-3,4,5-trihydroxyoxane-2-carboxylic acid (predicted data)
5-[(E)-2-(2,4-dihydroxyphenyl)ethenyl]-2-[(3,3-dimethyloxiran-2-yl)methyl]benzene-1,3-diol = 6-{4-[(E)-2-{4-[(3,3-dimethyloxiran-2-yl)methyl]-3,5-dihydroxyphenyl}ethenyl]-3-hydroxyphenoxy}-3,4,5-trihydroxyoxane-2-carboxylic acid (predicted data)
5-[(E)-2-(2,4-dihydroxyphenyl)ethenyl]-2-[(3,3-dimethyloxiran-2-yl)methyl]benzene-1,3-diol = 6-{2-[(E)-2-{4-[(3,3-dimethyloxiran-2-yl)methyl]-3,5-dihydroxyphenyl}ethenyl]-5-hydroxyphenoxy}-3,4,5-trihydroxyoxane-2-carboxylic acid (predicted data)
Isolicopyranocoumarin = 3,4,5-trihydroxy-6-(3-hydroxy-4-{7-hydroxy-5-methoxy-8,8-dimethyl-2-oxo-2H,6H,7H,8H-pyrano[3,2-g]chromen-3-yl}phenoxy)oxane-2-carboxylic acid (predicted data)
Isolicopyranocoumarin = 3,4,5-trihydroxy-6-(5-hydroxy-2-{7-hydroxy-5-methoxy-8,8-dimethyl-2-oxo-2H,6H,7H,8H-pyrano[3,2-g]chromen-3-yl}phenoxy)oxane-2-carboxylic acid (predicted data)
2,5-bis(hydroxymethyl)oxolane-2,3,4-triol = 6-{[4,5-dihydroxy-2,5-bis(hydroxymethyl)oxolan-3-yl]oxy}-3,4,5-trihydroxyoxane-2-carboxylic acid (predicted data)
2,5-bis(hydroxymethyl)oxolane-2,3,4-triol = 6-{[2,4-dihydroxy-2,5-bis(hydroxymethyl)oxolan-3-yl]oxy}-3,4,5-trihydroxyoxane-2-carboxylic acid (predicted data)
2,5-bis(hydroxymethyl)oxolane-2,3,4-triol = 3,4,5-trihydroxy-6-{[2,3,4-trihydroxy-5-(hydroxymethyl)oxolan-2-yl]methoxy}oxane-2-carboxylic acid (predicted data)
2,5-bis(hydroxymethyl)oxolane-2,3,4-triol = 3,4,5-trihydroxy-6-{[3,4,5-trihydroxy-5-(hydroxymethyl)oxolan-2-yl]methoxy}oxane-2-carboxylic acid (predicted data)
Sucrose = 6-[(6-{[3,4-dihydroxy-2,5-bis(hydroxymethyl)oxolan-2-yl]oxy}-3,4,5-trihydroxyoxan-2-yl)methoxy]-3,4,5-trihydroxyoxane-2-carboxylic acid (predicted data)
Sucrose = 3,4,5-trihydroxy-6-{[4-hydroxy-2,5-bis(hydroxymethyl)-5-{[3,4,5-trihydroxy-6-(hydroxymethyl)oxan-2-yl]oxy}oxolan-3-yl]oxy}oxane-2-carboxylic acid (predicted data)
Sucrose = 3,4,5-trihydroxy-6-{[4-hydroxy-2,5-bis(hydroxymethyl)-2-{[3,4,5-trihydroxy-6-(hydroxymethyl)oxan-2-yl]oxy}oxolan-3-yl]oxy}oxane-2-carboxylic acid (predicted data)
Sucrose = 6-[(2-{[3,4-dihydroxy-2,5-bis(hydroxymethyl)oxolan-2-yl]oxy}-4,5-dihydroxy-6-(hydroxymethyl)oxan-3-yl)oxy]-3,4,5-trihydroxyoxane-2-carboxylic acid (predicted data)
Sucrose = 6-[(2-{[3,4-dihydroxy-2,5-bis(hydroxymethyl)oxolan-2-yl]oxy}-3,5-dihydroxy-6-(hydroxymethyl)oxan-4-yl)oxy]-3,4,5-trihydroxyoxane-2-carboxylic acid (predicted data)
Sucrose = 6-[(6-{[3,4-dihydroxy-2,5-bis(hydroxymethyl)oxolan-2-yl]oxy}-4,5-dihydroxy-2-(hydroxymethyl)oxan-3-yl)oxy]-3,4,5-trihydroxyoxane-2-carboxylic acid (predicted data)
Sucrose = 6-{[3,4-dihydroxy-5-(hydroxymethyl)-2-{[3,4,5-trihydroxy-6-(hydroxymethyl)oxan-2-yl]oxy}oxolan-2-yl]methoxy}-3,4,5-trihydroxyoxane-2-carboxylic acid (predicted data)
Sucrose = 6-{[3,4-dihydroxy-5-(hydroxymethyl)-5-{[3,4,5-trihydroxy-6-(hydroxymethyl)oxan-2-yl]oxy}oxolan-2-yl]methoxy}-3,4,5-trihydroxyoxane-2-carboxylic acid (predicted data)
7-methoxy-2,2-dimethyl-3,4-dihydro-2H-1-benzopyran-4,5-diol = 3,4,5-trihydroxy-6-[(4-hydroxy-7-methoxy-2,2-dimethyl-3,4-dihydro-2H-1-benzopyran-5-yl)oxy]oxane-2-carboxylic acid (predicted data)
7-methoxy-2,2-dimethyl-3,4-dihydro-2H-1-benzopyran-4,5,6-triol = 6-[(4,5-dihydroxy-7-methoxy-2,2-dimethyl-3,4-dihydro-2H-1-benzopyran-6-yl)oxy]-3,4,5-trihydroxyoxane-2-carboxylic acid (predicted data)
7-methoxy-2,2-dimethyl-3,4-dihydro-2H-1-benzopyran-4,5,6-triol = 6-[(4,6-dihydroxy-7-methoxy-2,2-dimethyl-3,4-dihydro-2H-1-benzopyran-5-yl)oxy]-3,4,5-trihydroxyoxane-2-carboxylic acid (predicted data)
2,2-dimethyl-3,4-dihydro-2H-1-benzopyran-4,5,7-triol = 6-[(4,7-dihydroxy-2,2-dimethyl-3,4-dihydro-2H-1-benzopyran-5-yl)oxy]-3,4,5-trihydroxyoxane-2-carboxylic acid (predicted data)
2,2-dimethyl-3,4-dihydro-2H-1-benzopyran-4,5,7-triol = 6-[(4,5-dihydroxy-2,2-dimethyl-3,4-dihydro-2H-1-benzopyran-7-yl)oxy]-3,4,5-trihydroxyoxane-2-carboxylic acid (predicted data)
2-(hydroxymethyl)-7-methoxy-2-methyl-3,4-dihydro-2H-1-benzopyran-4,5-diol = 3,4,5-trihydroxy-6-{[4-hydroxy-2-(hydroxymethyl)-7-methoxy-2-methyl-3,4-dihydro-2H-1-benzopyran-5-yl]oxy}oxane-2-carboxylic acid (predicted data)
1-(4-hydroxyphenyl)-3-(5-methoxy-2,2-dimethyl-2H-chromen-6-yl)propan-1-one = 3,4,5-trihydroxy-6-{4-[3-(5-methoxy-2,2-dimethyl-2H-chromen-6-yl)propanoyl]phenoxy}oxane-2-carboxylic acid (predicted data)
1-(3,4-dihydroxyphenyl)-3-(5-methoxy-2,2-dimethyl-2H-chromen-6-yl)prop-2-en-1-one = 3,4,5-trihydroxy-6-{2-hydroxy-5-[3-(5-methoxy-2,2-dimethyl-2H-chromen-6-yl)prop-2-enoyl]phenoxy}oxane-2-carboxylic acid (predicted data)
1-(3,4-dihydroxyphenyl)-3-(5-methoxy-2,2-dimethyl-2H-chromen-6-yl)prop-2-en-1-one = 3,4,5-trihydroxy-6-{2-hydroxy-4-[3-(5-methoxy-2,2-dimethyl-2H-chromen-6-yl)prop-2-enoyl]phenoxy}oxane-2-carboxylic acid (predicted data)
3-(7-hydroxy-5-methoxy-2,2-dimethyl-2H-chromen-6-yl)-1-(4-hydroxyphenyl)prop-2-en-1-one = 3,4,5-trihydroxy-6-({6-[3-(4-hydroxyphenyl)-3-oxoprop-1-en-1-yl]-5-methoxy-2,2-dimethyl-2H-chromen-7-yl}oxy)oxane-2-carboxylic acid (predicted data)
3-(7-hydroxy-5-methoxy-2,2-dimethyl-2H-chromen-6-yl)-1-(4-hydroxyphenyl)prop-2-en-1-one = 3,4,5-trihydroxy-6-{4-[3-(7-hydroxy-5-methoxy-2,2-dimethyl-2H-chromen-6-yl)prop-2-enoyl]phenoxy}oxane-2-carboxylic acid (predicted data)
3-(5-hydroxy-2,2-dimethyl-2H-chromen-6-yl)-1-(4-hydroxyphenyl)prop-2-en-1-one = 3,4,5-trihydroxy-6-{4-[3-(5-hydroxy-2,2-dimethyl-2H-chromen-6-yl)prop-2-enoyl]phenoxy}oxane-2-carboxylic acid (predicted data)
3-(5-hydroxy-2,2-dimethyl-2H-chromen-6-yl)-1-(4-hydroxyphenyl)prop-2-en-1-one = 3,4,5-trihydroxy-6-({6-[3-(4-hydroxyphenyl)-3-oxoprop-1-en-1-yl]-2,2-dimethyl-2H-chromen-5-yl}oxy)oxane-2-carboxylic acid (predicted data)
3-[2-(hydroxymethyl)-5-methoxy-2-methyl-2H-chromen-6-yl]-1-(4-hydroxyphenyl)prop-2-en-1-one = 3,4,5-trihydroxy-6-(4-{3-[2-(hydroxymethyl)-5-methoxy-2-methyl-2H-chromen-6-yl]prop-2-enoyl}phenoxy)oxane-2-carboxylic acid (predicted data)
1-(2,4-dihydroxyphenyl)-3-(5-methoxy-2,2-dimethyl-2H-chromen-6-yl)prop-2-en-1-one = 3,4,5-trihydroxy-6-{5-hydroxy-2-[3-(5-methoxy-2,2-dimethyl-2H-chromen-6-yl)prop-2-enoyl]phenoxy}oxane-2-carboxylic acid (predicted data)
1-(2,4-dihydroxyphenyl)-3-(5-methoxy-2,2-dimethyl-2H-chromen-6-yl)prop-2-en-1-one = 3,4,5-trihydroxy-6-{3-hydroxy-4-[3-(5-methoxy-2,2-dimethyl-2H-chromen-6-yl)prop-2-enoyl]phenoxy}oxane-2-carboxylic acid (predicted data)
4-[1-hydroxy-3-(5-methoxy-2,2-dimethyl-2H-chromen-6-yl)prop-2-en-1-yl]phenol = 3,4,5-trihydroxy-6-{4-[1-hydroxy-3-(5-methoxy-2,2-dimethyl-2H-chromen-6-yl)prop-2-en-1-yl]phenoxy}oxane-2-carboxylic acid (predicted data)
4-[3-(5-methoxy-2,2-dimethyl-2H-chromen-6-yl)oxirane-2-carbonyl]phenol = 3,4,5-trihydroxy-6-{4-[3-(5-methoxy-2,2-dimethyl-2H-chromen-6-yl)oxirane-2-carbonyl]phenoxy}oxane-2-carboxylic acid (predicted data)
1-(3,4-dihydroxyphenyl)-3-(5-methoxy-2,2-dimethyl-2H-chromen-6-yl)propan-1-one = 3,4,5-trihydroxy-6-{2-hydroxy-5-[3-(5-methoxy-2,2-dimethyl-2H-chromen-6-yl)propanoyl]phenoxy}oxane-2-carboxylic acid (predicted data)
1-(3,4-dihydroxyphenyl)-3-(5-methoxy-2,2-dimethyl-2H-chromen-6-yl)propan-1-one = 3,4,5-trihydroxy-6-{2-hydroxy-4-[3-(5-methoxy-2,2-dimethyl-2H-chromen-6-yl)propanoyl]phenoxy}oxane-2-carboxylic acid (predicted data)
3-(7-hydroxy-5-methoxy-2,2-dimethyl-2H-chromen-6-yl)-1-(4-hydroxyphenyl)propan-1-one = 3,4,5-trihydroxy-6-({6-[3-(4-hydroxyphenyl)-3-oxopropyl]-5-methoxy-2,2-dimethyl-2H-chromen-7-yl}oxy)oxane-2-carboxylic acid (predicted data)
3-(7-hydroxy-5-methoxy-2,2-dimethyl-2H-chromen-6-yl)-1-(4-hydroxyphenyl)propan-1-one = 3,4,5-trihydroxy-6-{4-[3-(7-hydroxy-5-methoxy-2,2-dimethyl-2H-chromen-6-yl)propanoyl]phenoxy}oxane-2-carboxylic acid (predicted data)
3-(5-hydroxy-2,2-dimethyl-2H-chromen-6-yl)-1-(4-hydroxyphenyl)propan-1-one = 3,4,5-trihydroxy-6-{4-[3-(5-hydroxy-2,2-dimethyl-2H-chromen-6-yl)propanoyl]phenoxy}oxane-2-carboxylic acid (predicted data)
3-(5-hydroxy-2,2-dimethyl-2H-chromen-6-yl)-1-(4-hydroxyphenyl)propan-1-one = 3,4,5-trihydroxy-6-({6-[3-(4-hydroxyphenyl)-3-oxopropyl]-2,2-dimethyl-2H-chromen-5-yl}oxy)oxane-2-carboxylic acid (predicted data)
3-[2-(hydroxymethyl)-5-methoxy-2-methyl-2H-chromen-6-yl]-1-(4-hydroxyphenyl)propan-1-one = 3,4,5-trihydroxy-6-(4-{3-[2-(hydroxymethyl)-5-methoxy-2-methyl-2H-chromen-6-yl]propanoyl}phenoxy)oxane-2-carboxylic acid (predicted data)
3-hydroxy-1-(4-hydroxyphenyl)-3-(5-methoxy-2,2-dimethyl-2H-chromen-6-yl)propan-1-one = 3,4,5-trihydroxy-6-{4-[3-hydroxy-3-(5-methoxy-2,2-dimethyl-2H-chromen-6-yl)propanoyl]phenoxy}oxane-2-carboxylic acid (predicted data)
1-(2,4-dihydroxyphenyl)-3-(5-methoxy-2,2-dimethyl-2H-chromen-6-yl)propan-1-one = 3,4,5-trihydroxy-6-{5-hydroxy-2-[3-(5-methoxy-2,2-dimethyl-2H-chromen-6-yl)propanoyl]phenoxy}oxane-2-carboxylic acid (predicted data)
1-(2,4-dihydroxyphenyl)-3-(5-methoxy-2,2-dimethyl-2H-chromen-6-yl)propan-1-one = 3,4,5-trihydroxy-6-{3-hydroxy-4-[3-(5-methoxy-2,2-dimethyl-2H-chromen-6-yl)propanoyl]phenoxy}oxane-2-carboxylic acid (predicted data)
4-[1-hydroxy-3-(5-methoxy-2,2-dimethyl-2H-chromen-6-yl)propyl]phenol = 3,4,5-trihydroxy-6-{4-[1-hydroxy-3-(5-methoxy-2,2-dimethyl-2H-chromen-6-yl)propyl]phenoxy}oxane-2-carboxylic acid (predicted data)
3-(7-hydroxy-5-methoxy-2,2-dimethyl-2H-chromen-6-yl)-1-phenylprop-2-en-1-one = 3,4,5-trihydroxy-6-{[5-methoxy-2,2-dimethyl-6-(3-oxo-3-phenylprop-1-en-1-yl)-2H-chromen-7-yl]oxy}oxane-2-carboxylic acid (predicted data)
3-(7-hydroxy-5-methoxy-2,2-dimethyl-2H-chromen-6-yl)-1-phenylpropan-1-one = 3,4,5-trihydroxy-6-{[5-methoxy-2,2-dimethyl-6-(3-oxo-3-phenylpropyl)-2H-chromen-7-yl]oxy}oxane-2-carboxylic acid (predicted data)
3-(5-hydroxy-2,2-dimethyl-2H-chromen-6-yl)-1-phenylprop-2-en-1-one = 6-{[2,2-dimethyl-6-(3-oxo-3-phenylprop-1-en-1-yl)-2H-chromen-5-yl]oxy}-3,4,5-trihydroxyoxane-2-carboxylic acid (predicted data)
3-(5-hydroxy-2,2-dimethyl-2H-chromen-6-yl)-1-phenylpropan-1-one = 6-{[2,2-dimethyl-6-(3-oxo-3-phenylpropyl)-2H-chromen-5-yl]oxy}-3,4,5-trihydroxyoxane-2-carboxylic acid (predicted data)
Licofuranone = 6-({2-[4,6-dihydroxy-2-methoxy-3-(3-methylbut-2-en-1-yl)phenyl]-3-oxo-2,3-dihydro-1-benzofuran-6-yl}oxy)-3,4,5-trihydroxyoxane-2-carboxylic acid (predicted data)
Licofuranone = 3,4,5-trihydroxy-6-[5-hydroxy-2-(6-hydroxy-3-oxo-2,3-dihydro-1-benzofuran-2-yl)-3-methoxy-4-(3-methylbut-2-en-1-yl)phenoxy]oxane-2-carboxylic acid (predicted data)
Licofuranone = 3,4,5-trihydroxy-6-[5-hydroxy-4-(6-hydroxy-3-oxo-2,3-dihydro-1-benzofuran-2-yl)-3-methoxy-2-(3-methylbut-2-en-1-yl)phenoxy]oxane-2-carboxylic acid (predicted data)
Glycyrrhizaisoflavone C = 3,4,5-trihydroxy-6-{[3-(7-hydroxy-5-methoxy-2,2-dimethyl-3,4-dihydro-2H-1-benzopyran-6-yl)-4-oxo-4H-chromen-7-yl]oxy}oxane-2-carboxylic acid (predicted data)
Glycyrrhizaisoflavone C = 3,4,5-trihydroxy-6-{[6-(7-hydroxy-4-oxo-4H-chromen-3-yl)-5-methoxy-2,2-dimethyl-3,4-dihydro-2H-1-benzopyran-7-yl]oxy}oxane-2-carboxylic acid (predicted data)
3-(5,7-dihydroxy-2,2-dimethyl-3,4-dihydro-2H-1-benzopyran-6-yl)-7-hydroxy-4H-chromen-4-one = 6-{[3-(5,7-dihydroxy-2,2-dimethyl-3,4-dihydro-2H-1-benzopyran-6-yl)-4-oxo-4H-chromen-7-yl]oxy}-3,4,5-trihydroxyoxane-2-carboxylic acid (predicted data)
Glycyrrhizaflavonol A = 6-{[3,5-dihydroxy-2-(3-hydroxy-2,2-dimethyl-3,4-dihydro-2H-1-benzopyran-6-yl)-4-oxo-4H-chromen-7-yl]oxy}-3,4,5-trihydroxyoxane-2-carboxylic acid (predicted data)
Glycyrrhizaflavonol A = 6-{[3,7-dihydroxy-2-(3-hydroxy-2,2-dimethyl-3,4-dihydro-2H-1-benzopyran-6-yl)-4-oxo-4H-chromen-5-yl]oxy}-3,4,5-trihydroxyoxane-2-carboxylic acid (predicted data)
Glycyrrhizaflavonol A = 6-{[5,7-dihydroxy-2-(3-hydroxy-2,2-dimethyl-3,4-dihydro-2H-1-benzopyran-6-yl)-4-oxo-4H-chromen-3-yl]oxy}-3,4,5-trihydroxyoxane-2-carboxylic acid (predicted data)
3-(3,4-dihydroxy-2-methoxyphenyl)-1-(3,4-dihydroxyphenyl)propan-1-one = 6-{3-[3-(3,4-dihydroxyphenyl)-3-oxopropyl]-6-hydroxy-2-methoxyphenoxy}-3,4,5-trihydroxyoxane-2-carboxylic acid (predicted data)
3-(3,4-dihydroxy-2-methoxyphenyl)-1-(3,4-dihydroxyphenyl)propan-1-one = 6-{4-[3-(3,4-dihydroxyphenyl)-3-oxopropyl]-2-hydroxy-3-methoxyphenoxy}-3,4,5-trihydroxyoxane-2-carboxylic acid (predicted data)
3-(3,4-dihydroxy-2-methoxyphenyl)-1-(3,4-dihydroxyphenyl)propan-1-one = 6-{4-[3-(3,4-dihydroxy-2-methoxyphenyl)propanoyl]-2-hydroxyphenoxy}-3,4,5-trihydroxyoxane-2-carboxylic acid (predicted data)
3-(3,4-dihydroxy-2-methoxyphenyl)-1-(3,4-dihydroxyphenyl)propan-1-one = 6-{5-[3-(3,4-dihydroxy-2-methoxyphenyl)propanoyl]-2-hydroxyphenoxy}-3,4,5-trihydroxyoxane-2-carboxylic acid (predicted data)
3-(3,4-dihydroxy-2-methoxyphenyl)-1-(3-hydroxyphenyl)prop-2-en-1-one = 3,4,5-trihydroxy-6-{6-hydroxy-3-[3-(3-hydroxyphenyl)-3-oxoprop-1-en-1-yl]-2-methoxyphenoxy}oxane-2-carboxylic acid (predicted data)
3-(3,4-dihydroxy-2-methoxyphenyl)-1-(3-hydroxyphenyl)prop-2-en-1-one = 3,4,5-trihydroxy-6-{2-hydroxy-4-[3-(3-hydroxyphenyl)-3-oxoprop-1-en-1-yl]-3-methoxyphenoxy}oxane-2-carboxylic acid (predicted data)
3-(3,4-dihydroxy-2-methoxyphenyl)-1-(3-hydroxyphenyl)prop-2-en-1-one = 6-{3-[3-(3,4-dihydroxy-2-methoxyphenyl)prop-2-enoyl]phenoxy}-3,4,5-trihydroxyoxane-2-carboxylic acid (predicted data)
3-(3,4-dihydroxy-2-methoxyphenyl)-1-(3-hydroxyphenyl)propan-1-one = 3,4,5-trihydroxy-6-{6-hydroxy-3-[3-(3-hydroxyphenyl)-3-oxopropyl]-2-methoxyphenoxy}oxane-2-carboxylic acid (predicted data)
3-(3,4-dihydroxy-2-methoxyphenyl)-1-(3-hydroxyphenyl)propan-1-one = 3,4,5-trihydroxy-6-{2-hydroxy-4-[3-(3-hydroxyphenyl)-3-oxopropyl]-3-methoxyphenoxy}oxane-2-carboxylic acid (predicted data)
3-(3,4-dihydroxy-2-methoxyphenyl)-1-(3-hydroxyphenyl)propan-1-one = 6-{3-[3-(3,4-dihydroxy-2-methoxyphenyl)propanoyl]phenoxy}-3,4,5-trihydroxyoxane-2-carboxylic acid (predicted data)
Mesuagin = 6-{[8,8-dimethyl-6-(2-methylpropanoyl)-2-oxo-4-phenyl-2H,8H-pyrano[2,3-f]chromen-5-yl]oxy}-3,4,5-trihydroxyoxane-2-carboxylic acid (predicted data)
2-(4-hydroxy-3-methylbut-2-en-1-yl)benzene-1,3-diol = 3,4,5-trihydroxy-6-[3-hydroxy-2-(4-hydroxy-3-methylbut-2-en-1-yl)phenoxy]oxane-2-carboxylic acid (predicted data)
3-(3-methylbut-2-en-1-yl)benzene-1,2,4-triol = 6-[2,4-dihydroxy-3-(3-methylbut-2-en-1-yl)phenoxy]-3,4,5-trihydroxyoxane-2-carboxylic acid (predicted data)
3-(3-methylbut-2-en-1-yl)benzene-1,2,4-triol = 6-[3,6-dihydroxy-2-(3-methylbut-2-en-1-yl)phenoxy]-3,4,5-trihydroxyoxane-2-carboxylic acid (predicted data)
3-(3-methylbut-2-en-1-yl)benzene-1,2,4-triol = 6-[3,4-dihydroxy-2-(3-methylbut-2-en-1-yl)phenoxy]-3,4,5-trihydroxyoxane-2-carboxylic acid (predicted data)
2-[(3,3-dimethyloxiran-2-yl)methyl]benzene-1,3-diol = 6-{2-[(3,3-dimethyloxiran-2-yl)methyl]-3-hydroxyphenoxy}-3,4,5-trihydroxyoxane-2-carboxylic acid (predicted data)
2-[(2E)-4-hydroxy-3-methylbut-2-en-1-yl]benzene-1,3-diol = 3,4,5-trihydroxy-6-{3-hydroxy-2-[(2E)-4-hydroxy-3-methylbut-2-en-1-yl]phenoxy}oxane-2-carboxylic acid (predicted data)
(2E)-3-(2,4-dihydroxyphenyl)prop-2-enoic acid = 6-{4-[(1E)-2-carboxyeth-1-en-1-yl]-3-hydroxyphenoxy}-3,4,5-trihydroxyoxane-2-carboxylic acid (predicted data)
(2E)-3-(2,4-dihydroxyphenyl)prop-2-enoic acid = 6-{2-[(1E)-2-carboxyeth-1-en-1-yl]-5-hydroxyphenoxy}-3,4,5-trihydroxyoxane-2-carboxylic acid (predicted data)
(2E)-3-(2,4-dihydroxyphenyl)prop-2-enoic acid = 6-{[(2E)-3-(2,4-dihydroxyphenyl)prop-2-enoyl]oxy}-3,4,5-trihydroxyoxane-2-carboxylic acid (predicted data)
2,2-dimethyl-2H-chromen-5-ol = 6-[(2,2-dimethyl-2H-chromen-5-yl)oxy]-3,4,5-trihydroxyoxane-2-carboxylic acid (predicted data)
2,2-dimethyl-2H-chromene-5,7-diol = 3,4,5-trihydroxy-6-[(5-hydroxy-2,2-dimethyl-2H-chromen-7-yl)oxy]oxane-2-carboxylic acid (predicted data)
2,2-dimethyl-2H-chromene-5,7-diol = 3,4,5-trihydroxy-6-[(7-hydroxy-2,2-dimethyl-2H-chromen-5-yl)oxy]oxane-2-carboxylic acid (predicted data)
2,2-dimethyl-2H-chromene-5,6-diol = 3,4,5-trihydroxy-6-[(5-hydroxy-2,2-dimethyl-2H-chromen-6-yl)oxy]oxane-2-carboxylic acid (predicted data)
2,2-dimethyl-2H-chromene-5,6-diol = 3,4,5-trihydroxy-6-[(6-hydroxy-2,2-dimethyl-2H-chromen-5-yl)oxy]oxane-2-carboxylic acid (predicted data)
5,5-dimethyl-3,6-dioxatricyclo[5.4.0.0²,⁴]undeca-1(11),7,9-trien-11-ol = 6-({5,5-dimethyl-3,6-dioxatricyclo[5.4.0.0²,⁴]undeca-1(11),7,9-trien-11-yl}oxy)-3,4,5-trihydroxyoxane-2-carboxylic acid (predicted data)
2-(hydroxymethyl)-2-methyl-2H-chromen-5-ol = 3,4,5-trihydroxy-6-{[2-(hydroxymethyl)-2-methyl-2H-chromen-5-yl]oxy}oxane-2-carboxylic acid (predicted data)
6-(2,4-dihydroxyphenyl)-2-(2,6-dihydroxyphenyl)-4-methylcyclohex-3-ene-1-carboxylic acid = 6-{2-[6-carboxy-5-(2,4-dihydroxyphenyl)-3-methylcyclohex-2-en-1-yl]-3-hydroxyphenoxy}-3,4,5-trihydroxyoxane-2-carboxylic acid (predicted data)
6-(2,4-dihydroxyphenyl)-2-(2,6-dihydroxyphenyl)-4-methylcyclohex-3-ene-1-carboxylic acid = 6-{4-[6-carboxy-5-(2,6-dihydroxyphenyl)-3-methylcyclohex-3-en-1-yl]-3-hydroxyphenoxy}-3,4,5-trihydroxyoxane-2-carboxylic acid (predicted data)
6-(2,4-dihydroxyphenyl)-2-(2,6-dihydroxyphenyl)-4-methylcyclohex-3-ene-1-carboxylic acid = 6-{2-[6-carboxy-5-(2,6-dihydroxyphenyl)-3-methylcyclohex-3-en-1-yl]-5-hydroxyphenoxy}-3,4,5-trihydroxyoxane-2-carboxylic acid (predicted data)
6-(2,4-dihydroxyphenyl)-2-(2,6-dihydroxyphenyl)-4-methylcyclohex-3-ene-1-carboxylic acid = 6-[6-(2,4-dihydroxyphenyl)-2-(2,6-dihydroxyphenyl)-4-methylcyclohex-3-ene-1-carbonyloxy]-3,4,5-trihydroxyoxane-2-carboxylic acid (predicted data)
4-ethenylbenzene-1,3-diol = 6-(4-ethenyl-3-hydroxyphenoxy)-3,4,5-trihydroxyoxane-2-carboxylic acid (predicted data)
4-ethenylbenzene-1,3-diol = 6-(2-ethenyl-5-hydroxyphenoxy)-3,4,5-trihydroxyoxane-2-carboxylic acid (predicted data)
3-(2,4-Dihydroxyphenyl)propanoic acid = 6-[4-(2-carboxyethyl)-3-hydroxyphenoxy]-3,4,5-trihydroxyoxane-2-carboxylic acid (predicted data)
3-(2,4-Dihydroxyphenyl)propanoic acid = 6-[2-(2-carboxyethyl)-5-hydroxyphenoxy]-3,4,5-trihydroxyoxane-2-carboxylic acid (predicted data)
3-(2,4-Dihydroxyphenyl)propanoic acid = 6-{[3-(2,4-dihydroxyphenyl)propanoyl]oxy}-3,4,5-trihydroxyoxane-2-carboxylic acid (predicted data)
4-ethylbenzene-1,3-diol = 6-(4-ethyl-3-hydroxyphenoxy)-3,4,5-trihydroxyoxane-2-carboxylic acid (predicted data)
4-ethylbenzene-1,3-diol = 6-(2-ethyl-5-hydroxyphenoxy)-3,4,5-trihydroxyoxane-2-carboxylic acid (predicted data)
2-(phenylmethylidene)heptane-1,3-diol = 3,4,5-trihydroxy-6-{[1-hydroxy-2-(phenylmethylidene)heptan-3-yl]oxy}oxane-2-carboxylic acid (predicted data)
2-(phenylmethylidene)heptane-1,3-diol = 3,4,5-trihydroxy-6-{[3-hydroxy-2-(phenylmethylidene)heptyl]oxy}oxane-2-carboxylic acid (predicted data)
3-[(1Z)-3-hydroxy-2-pentylprop-1-en-1-yl]phenol = 3,4,5-trihydroxy-6-{3-[(1Z)-3-hydroxy-2-pentylprop-1-en-1-yl]phenoxy}oxane-2-carboxylic acid (predicted data)
4-[(1Z)-3-hydroxy-2-pentylprop-1-en-1-yl]phenol = 3,4,5-trihydroxy-6-{4-[(1Z)-3-hydroxy-2-pentylprop-1-en-1-yl]phenoxy}oxane-2-carboxylic acid (predicted data)
(2Z)-2-(phenylmethylidene)heptane-1,6-diol = 3,4,5-trihydroxy-6-{[(6Z)-7-hydroxy-6-(phenylmethylidene)heptan-2-yl]oxy}oxane-2-carboxylic acid (predicted data)
(2Z)-2-(phenylmethylidene)heptane-1,6-diol = 3,4,5-trihydroxy-6-{[(2Z)-6-hydroxy-2-(phenylmethylidene)heptyl]oxy}oxane-2-carboxylic acid (predicted data)
(2-pentyl-3-phenyloxiran-2-yl)methanol = 3,4,5-trihydroxy-6-[(2-pentyl-3-phenyloxiran-2-yl)methoxy]oxane-2-carboxylic acid (predicted data)
(2Z)-2-(phenylmethylidene)heptane-1,7-diol = 3,4,5-trihydroxy-6-{[(6Z)-7-hydroxy-6-(phenylmethylidene)heptyl]oxy}oxane-2-carboxylic acid (predicted data)
(2Z)-2-(phenylmethylidene)heptane-1,7-diol = 3,4,5-trihydroxy-6-{[(2Z)-7-hydroxy-2-(phenylmethylidene)heptyl]oxy}oxane-2-carboxylic acid (predicted data)
Tetrahydro-2-furanmethanol = 3,4,5-trihydroxy-6-[(oxolan-2-yl)methoxy]oxane-2-carboxylic acid (predicted data)
2-Methoxybenzoic acid = 3,4,5-trihydroxy-6-(2-methoxybenzoyloxy)oxane-2-carboxylic acid (predicted data)
Isorhamnetin = 6-{[3,7-dihydroxy-2-(4-hydroxy-3-methoxyphenyl)-4-oxo-4H-chromen-5-yl]oxy}-3,4,5-trihydroxyoxane-2-carboxylic acid (predicted data)
Isorhamnetin = 6-{[5,7-dihydroxy-2-(4-hydroxy-3-methoxyphenyl)-4-oxo-4H-chromen-3-yl]oxy}-3,4,5-trihydroxyoxane-2-carboxylic acid (predicted data)
Isorhamnetin = 3,4,5-trihydroxy-6-[2-methoxy-4-(3,5,7-trihydroxy-4-oxo-4H-chromen-2-yl)phenoxy]oxane-2-carboxylic acid (predicted data)
Dihydroisorhamnetin = 6-{[3,5-dihydroxy-2-(4-hydroxy-3-methoxyphenyl)-4-oxo-3,4-dihydro-2H-1-benzopyran-7-yl]oxy}-3,4,5-trihydroxyoxane-2-carboxylic acid (predicted data)
Dihydroisorhamnetin = 6-{[3,7-dihydroxy-2-(4-hydroxy-3-methoxyphenyl)-4-oxo-3,4-dihydro-2H-1-benzopyran-5-yl]oxy}-3,4,5-trihydroxyoxane-2-carboxylic acid (predicted data)
Dihydroisorhamnetin = 3,4,5-trihydroxy-6-[2-methoxy-4-(3,5,7-trihydroxy-4-oxo-3,4-dihydro-2H-1-benzopyran-2-yl)phenoxy]oxane-2-carboxylic acid (predicted data)
3,5,7-trihydroxy-2-(3-methoxyphenyl)-4H-chromen-4-one = 6-{[3,5-dihydroxy-2-(3-methoxyphenyl)-4-oxo-4H-chromen-7-yl]oxy}-3,4,5-trihydroxyoxane-2-carboxylic acid (predicted data)
3,5,7-trihydroxy-2-(3-methoxyphenyl)-4H-chromen-4-one = 6-{[3,7-dihydroxy-2-(3-methoxyphenyl)-4-oxo-4H-chromen-5-yl]oxy}-3,4,5-trihydroxyoxane-2-carboxylic acid (predicted data)
3,5,7-trihydroxy-2-(3-methoxyphenyl)-4H-chromen-4-one = 6-{[5,7-dihydroxy-2-(3-methoxyphenyl)-4-oxo-4H-chromen-3-yl]oxy}-3,4,5-trihydroxyoxane-2-carboxylic acid (predicted data)
3-(4-hydroxy-3-methoxyphenyl)-1-(2,4,6-trihydroxyphenyl)propane-1,2-dione = 6-{3,5-dihydroxy-2-[3-(4-hydroxy-3-methoxyphenyl)-2-oxopropanoyl]phenoxy}-3,4,5-trihydroxyoxane-2-carboxylic acid (predicted data)
3-(4-hydroxy-3-methoxyphenyl)-1-(2,4,6-trihydroxyphenyl)propane-1,2-dione = 6-{3,5-dihydroxy-4-[3-(4-hydroxy-3-methoxyphenyl)-2-oxopropanoyl]phenoxy}-3,4,5-trihydroxyoxane-2-carboxylic acid (predicted data)
3-(4-hydroxy-3-methoxyphenyl)-1-(2,4,6-trihydroxyphenyl)propane-1,2-dione = 6-{4-[2,3-dioxo-3-(2,4,6-trihydroxyphenyl)propyl]-2-methoxyphenoxy}-3,4,5-trihydroxyoxane-2-carboxylic acid (predicted data)
3,5,7-trihydroxy-2-(3-methoxyphenyl)-3,4-dihydro-2H-1-benzopyran-4-one = 6-{[3,5-dihydroxy-2-(3-methoxyphenyl)-4-oxo-3,4-dihydro-2H-1-benzopyran-7-yl]oxy}-3,4,5-trihydroxyoxane-2-carboxylic acid (predicted data)
3,5,7-trihydroxy-2-(3-methoxyphenyl)-3,4-dihydro-2H-1-benzopyran-4-one = 6-{[3,7-dihydroxy-2-(3-methoxyphenyl)-4-oxo-3,4-dihydro-2H-1-benzopyran-5-yl]oxy}-3,4,5-trihydroxyoxane-2-carboxylic acid (predicted data)
Vanilpyruvic acid = 6-[4-(2-carboxy-2-oxoethyl)-2-methoxyphenoxy]-3,4,5-trihydroxyoxane-2-carboxylic acid (predicted data)
Vanilpyruvic acid = 3,4,5-trihydroxy-6-{[3-(4-hydroxy-3-methoxyphenyl)-2-oxopropanoyl]oxy}oxane-2-carboxylic acid (predicted data)
3-(3-methoxyphenyl)-1-(2,4,6-trihydroxyphenyl)propane-1,2-dione = 6-{3,5-dihydroxy-2-[3-(3-methoxyphenyl)-2-oxopropanoyl]phenoxy}-3,4,5-trihydroxyoxane-2-carboxylic acid (predicted data)
3-(3-methoxyphenyl)-1-(2,4,6-trihydroxyphenyl)propane-1,2-dione = 6-{3,5-dihydroxy-4-[3-(3-methoxyphenyl)-2-oxopropanoyl]phenoxy}-3,4,5-trihydroxyoxane-2-carboxylic acid (predicted data)
3,5-dihydroxy-2-[(2E)-3-(4-hydroxyphenyl)prop-2-enoyl]cyclohexa-2,5-diene-1,4-dione = 6-{4-[(1E)-3-(2,4-dihydroxy-3,6-dioxocyclohexa-1,4-dien-1-yl)-3-oxoprop-1-en-1-yl]phenoxy}-3,4,5-trihydroxyoxane-2-carboxylic acid (predicted data)
(+)-Catechin 6-C-glucoside = 3,4,5-trihydroxy-6-(2-hydroxy-5-{3,5,7-trihydroxy-6-[3,4,5-trihydroxy-6-(hydroxymethyl)oxan-2-yl]-3,4-dihydro-2H-1-benzopyran-2-yl}phenoxy)oxane-2-carboxylic acid (predicted data)
(+)-Catechin 6-C-glucoside = 6-{[2-(3,4-dihydroxyphenyl)-3,5-dihydroxy-6-[3,4,5-trihydroxy-6-(hydroxymethyl)oxan-2-yl]-3,4-dihydro-2H-1-benzopyran-7-yl]oxy}-3,4,5-trihydroxyoxane-2-carboxylic acid (predicted data)
(+)-Catechin 8-C-glucoside = 3,4,5-trihydroxy-6-(2-hydroxy-5-{3,5,7-trihydroxy-8-[3,4,5-trihydroxy-6-(hydroxymethyl)oxan-2-yl]-3,4-dihydro-2H-1-benzopyran-2-yl}phenoxy)oxane-2-carboxylic acid (predicted data)
(+)-Catechin 8-C-glucoside = 6-{[2-(3,4-dihydroxyphenyl)-3,5-dihydroxy-8-[3,4,5-trihydroxy-6-(hydroxymethyl)oxan-2-yl]-3,4-dihydro-2H-1-benzopyran-7-yl]oxy}-3,4,5-trihydroxyoxane-2-carboxylic acid (predicted data)
(2R)-6,8-Diglucopyranosyl-4',5,7-trihydroxyflavanone = 3,4,5-trihydroxy-6-{[5-hydroxy-2-(4-hydroxyphenyl)-4-oxo-6,8-bis[3,4,5-trihydroxy-6-(hydroxymethyl)oxan-2-yl]-3,4-dihydro-2H-1-benzopyran-7-yl]oxy}oxane-2-carboxylic acid (predicted data)
(2R)-6,8-Diglucopyranosyl-4',5,7-trihydroxyflavanone = 6-(4-{5,7-dihydroxy-4-oxo-6,8-bis[3,4,5-trihydroxy-6-(hydroxymethyl)oxan-2-yl]-3,4-dihydro-2H-1-benzopyran-2-yl}phenoxy)-3,4,5-trihydroxyoxane-2-carboxylic acid (predicted data)
(2R)-6,8-Diglucopyranosyl-4',5,7-trihydroxyflavanone = 3,4,5-trihydroxy-6-{[7-hydroxy-2-(4-hydroxyphenyl)-4-oxo-6,8-bis[3,4,5-trihydroxy-6-(hydroxymethyl)oxan-2-yl]-3,4-dihydro-2H-1-benzopyran-5-yl]oxy}oxane-2-carboxylic acid (predicted data)
3,8-Diglucosyldiosmetin = 3,4,5-trihydroxy-6-{[7-hydroxy-2-(3-hydroxy-4-methoxyphenyl)-4-oxo-3,8-bis[3,4,5-trihydroxy-6-(hydroxymethyl)oxan-2-yl]-4H-chromen-5-yl]oxy}oxane-2-carboxylic acid (predicted data)
3,8-Diglucosyldiosmetin = 3,4,5-trihydroxy-6-{[5-hydroxy-2-(3-hydroxy-4-methoxyphenyl)-4-oxo-3,8-bis[3,4,5-trihydroxy-6-(hydroxymethyl)oxan-2-yl]-4H-chromen-7-yl]oxy}oxane-2-carboxylic acid (predicted data)
3,8-Diglucosyldiosmetin = 6-(5-{5,7-dihydroxy-4-oxo-3,8-bis[3,4,5-trihydroxy-6-(hydroxymethyl)oxan-2-yl]-4H-chromen-2-yl}-2-methoxyphenoxy)-3,4,5-trihydroxyoxane-2-carboxylic acid (predicted data)
6,8-Diglucosyldiosmetin = 3,4,5-trihydroxy-6-{[5-hydroxy-2-(3-hydroxy-4-methoxyphenyl)-4-oxo-6,8-bis[3,4,5-trihydroxy-6-(hydroxymethyl)oxan-2-yl]-4H-chromen-7-yl]oxy}oxane-2-carboxylic acid (predicted data)
6,8-Diglucosyldiosmetin = 3,4,5-trihydroxy-6-{[7-hydroxy-2-(3-hydroxy-4-methoxyphenyl)-4-oxo-6,8-bis[3,4,5-trihydroxy-6-(hydroxymethyl)oxan-2-yl]-4H-chromen-5-yl]oxy}oxane-2-carboxylic acid (predicted data)
6,8-Diglucosyldiosmetin = 6-(5-{5,7-dihydroxy-4-oxo-6,8-bis[3,4,5-trihydroxy-6-(hydroxymethyl)oxan-2-yl]-4H-chromen-2-yl}-2-methoxyphenoxy)-3,4,5-trihydroxyoxane-2-carboxylic acid (predicted data)
Lucenin 2,7-O-rhamnoside = 3,4,5-trihydroxy-6-(2-hydroxy-4-{5-hydroxy-4-oxo-6,8-bis[3,4,5-trihydroxy-6-(hydroxymethyl)oxan-2-yl]-7-[(3,4,5-trihydroxy-6-methyloxan-2-yl)oxy]-4H-chromen-2-yl}phenoxy)oxane-2-carboxylic acid (predicted data)
Lucenin 2,7-O-rhamnoside = 3,4,5-trihydroxy-6-(2-hydroxy-5-{5-hydroxy-4-oxo-6,8-bis[3,4,5-trihydroxy-6-(hydroxymethyl)oxan-2-yl]-7-[(3,4,5-trihydroxy-6-methyloxan-2-yl)oxy]-4H-chromen-2-yl}phenoxy)oxane-2-carboxylic acid (predicted data)
Lucenin 2,7-O-rhamnoside = 6-{[2-(3,4-dihydroxyphenyl)-4-oxo-6,8-bis[3,4,5-trihydroxy-6-(hydroxymethyl)oxan-2-yl]-7-[(3,4,5-trihydroxy-6-methyloxan-2-yl)oxy]-4H-chromen-5-yl]oxy}-3,4,5-trihydroxyoxane-2-carboxylic acid (predicted data)
3,6-Diglucopyranosyl-4',5,7-trihydroxyflavone = 3,4,5-trihydroxy-6-{[5-hydroxy-2-(4-hydroxyphenyl)-4-oxo-3,6-bis[3,4,5-trihydroxy-6-(hydroxymethyl)oxan-2-yl]-4H-chromen-7-yl]oxy}oxane-2-carboxylic acid (predicted data)
3,6-Diglucopyranosyl-4',5,7-trihydroxyflavone = 6-(4-{5,7-dihydroxy-4-oxo-3,6-bis[3,4,5-trihydroxy-6-(hydroxymethyl)oxan-2-yl]-4H-chromen-2-yl}phenoxy)-3,4,5-trihydroxyoxane-2-carboxylic acid (predicted data)
3,6-Diglucopyranosyl-4',5,7-trihydroxyflavone = 3,4,5-trihydroxy-6-{[7-hydroxy-2-(4-hydroxyphenyl)-4-oxo-3,6-bis[3,4,5-trihydroxy-6-(hydroxymethyl)oxan-2-yl]-4H-chromen-5-yl]oxy}oxane-2-carboxylic acid (predicted data)
3,6-Diglucopyranosyl-5,7-dihydroxy-4'-methoxyflavone = 3,4,5-trihydroxy-6-{[7-hydroxy-2-(4-methoxyphenyl)-4-oxo-3,6-bis[3,4,5-trihydroxy-6-(hydroxymethyl)oxan-2-yl]-4H-chromen-5-yl]oxy}oxane-2-carboxylic acid (predicted data)
3,6-Diglucopyranosyl-5,7-dihydroxy-4'-methoxyflavone = 3,4,5-trihydroxy-6-{[5-hydroxy-2-(4-methoxyphenyl)-4-oxo-3,6-bis[3,4,5-trihydroxy-6-(hydroxymethyl)oxan-2-yl]-4H-chromen-7-yl]oxy}oxane-2-carboxylic acid (predicted data)
5,7-dihydroxy-2-phenyl-6-[3,4,5-trihydroxy-6-(hydroxymethyl)oxan-2-yl]-4H-chromen-4-one = 3,4,5-trihydroxy-6-({5-hydroxy-4-oxo-2-phenyl-6-[3,4,5-trihydroxy-6-(hydroxymethyl)oxan-2-yl]-4H-chromen-7-yl}oxy)oxane-2-carboxylic acid (predicted data)
5,7-dihydroxy-2-phenyl-6-[3,4,5-trihydroxy-6-(hydroxymethyl)oxan-2-yl]-4H-chromen-4-one = 3,4,5-trihydroxy-6-({7-hydroxy-4-oxo-2-phenyl-6-[3,4,5-trihydroxy-6-(hydroxymethyl)oxan-2-yl]-4H-chromen-5-yl}oxy)oxane-2-carboxylic acid (predicted data)
Isoswertiajaponin = 3,4,5-trihydroxy-6-(2-hydroxy-5-{5-hydroxy-7-methoxy-4-oxo-8-[3,4,5-trihydroxy-6-(hydroxymethyl)oxan-2-yl]-4H-chromen-2-yl}phenoxy)oxane-2-carboxylic acid (predicted data)
Isoswertiajaponin = 3,4,5-trihydroxy-6-(2-hydroxy-4-{5-hydroxy-7-methoxy-4-oxo-8-[3,4,5-trihydroxy-6-(hydroxymethyl)oxan-2-yl]-4H-chromen-2-yl}phenoxy)oxane-2-carboxylic acid (predicted data)
Isoswertiajaponin = 6-{[2-(3,4-dihydroxyphenyl)-7-methoxy-4-oxo-8-[3,4,5-trihydroxy-6-(hydroxymethyl)oxan-2-yl]-4H-chromen-5-yl]oxy}-3,4,5-trihydroxyoxane-2-carboxylic acid (predicted data)
5,7-dihydroxy-2-phenyl-8-[3,4,5-trihydroxy-6-(hydroxymethyl)oxan-2-yl]-4H-chromen-4-one = 3,4,5-trihydroxy-6-({7-hydroxy-4-oxo-2-phenyl-8-[3,4,5-trihydroxy-6-(hydroxymethyl)oxan-2-yl]-4H-chromen-5-yl}oxy)oxane-2-carboxylic acid (predicted data)
5,7-dihydroxy-2-phenyl-8-[3,4,5-trihydroxy-6-(hydroxymethyl)oxan-2-yl]-4H-chromen-4-one = 3,4,5-trihydroxy-6-({5-hydroxy-4-oxo-2-phenyl-8-[3,4,5-trihydroxy-6-(hydroxymethyl)oxan-2-yl]-4H-chromen-7-yl}oxy)oxane-2-carboxylic acid (predicted data)
5-hydroxy-2-(4-hydroxyphenyl)-7-methoxy-8-(3,4,5-trihydroxyoxan-2-yl)-4H-chromen-4-one = 3,4,5-trihydroxy-6-{4-[5-hydroxy-7-methoxy-4-oxo-8-(3,4,5-trihydroxyoxan-2-yl)-4H-chromen-2-yl]phenoxy}oxane-2-carboxylic acid (predicted data)
5-hydroxy-2-(4-hydroxyphenyl)-7-methoxy-8-(3,4,5-trihydroxyoxan-2-yl)-4H-chromen-4-one = 3,4,5-trihydroxy-6-{[2-(4-hydroxyphenyl)-7-methoxy-4-oxo-8-(3,4,5-trihydroxyoxan-2-yl)-4H-chromen-5-yl]oxy}oxane-2-carboxylic acid (predicted data)
5,6-dihydroxy-2-(4-hydroxyphenyl)-7-methoxy-8-(3,4,5-trihydroxyoxan-2-yl)-4H-chromen-4-one = 6-{4-[5,6-dihydroxy-7-methoxy-4-oxo-8-(3,4,5-trihydroxyoxan-2-yl)-4H-chromen-2-yl]phenoxy}-3,4,5-trihydroxyoxane-2-carboxylic acid (predicted data)
2-(3,4-dihydroxyphenyl)-5-hydroxy-7-methoxy-8-(3,4,5-trihydroxyoxan-2-yl)-4H-chromen-4-one = 6-{[2-(3,4-dihydroxyphenyl)-7-methoxy-4-oxo-8-(3,4,5-trihydroxyoxan-2-yl)-4H-chromen-5-yl]oxy}-3,4,5-trihydroxyoxane-2-carboxylic acid (predicted data)
5,7-dihydroxy-2-(4-hydroxyphenyl)-8-(3,4,5-trihydroxyoxan-2-yl)-4H-chromen-4-one = 6-{4-[5,7-dihydroxy-4-oxo-8-(3,4,5-trihydroxyoxan-2-yl)-4H-chromen-2-yl]phenoxy}-3,4,5-trihydroxyoxane-2-carboxylic acid (predicted data)
5,7-dihydroxy-2-(4-hydroxyphenyl)-8-(3,4,5-trihydroxyoxan-2-yl)-4H-chromen-4-one = 3,4,5-trihydroxy-6-{[7-hydroxy-2-(4-hydroxyphenyl)-4-oxo-8-(3,4,5-trihydroxyoxan-2-yl)-4H-chromen-5-yl]oxy}oxane-2-carboxylic acid (predicted data)
5,7-dihydroxy-2-(4-hydroxyphenyl)-8-(3,4,5-trihydroxyoxan-2-yl)-4H-chromen-4-one = 3,4,5-trihydroxy-6-{[5-hydroxy-2-(4-hydroxyphenyl)-4-oxo-8-(3,4,5-trihydroxyoxan-2-yl)-4H-chromen-7-yl]oxy}oxane-2-carboxylic acid (predicted data)
5-hydroxy-7-methoxy-2-phenyl-8-(3,4,5-trihydroxyoxan-2-yl)-4H-chromen-4-one = 3,4,5-trihydroxy-6-{[7-methoxy-4-oxo-2-phenyl-8-(3,4,5-trihydroxyoxan-2-yl)-4H-chromen-5-yl]oxy}oxane-2-carboxylic acid (predicted data)
5,7-dihydroxy-2-phenyl-8-(3,4,5-trihydroxyoxan-2-yl)-4H-chromen-4-one = 3,4,5-trihydroxy-6-{[7-hydroxy-4-oxo-2-phenyl-8-(3,4,5-trihydroxyoxan-2-yl)-4H-chromen-5-yl]oxy}oxane-2-carboxylic acid (predicted data)
5,7-dihydroxy-2-phenyl-8-(3,4,5-trihydroxyoxan-2-yl)-4H-chromen-4-one = 3,4,5-trihydroxy-6-{[5-hydroxy-4-oxo-2-phenyl-8-(3,4,5-trihydroxyoxan-2-yl)-4H-chromen-7-yl]oxy}oxane-2-carboxylic acid (predicted data)